Novobiocin biosynthesis in Stenotrophomonas maltophilia D457
Subsystem of Path2Models BMID000000142252, a genome-scale metabolic model of Stenotrophomonas maltophilia D457. It holds 2 reactions and 4 genes.
The model assigns no subsystems; reactions are grouped by the KEGG pathway of their KEGG reaction, so a group may be only a fragment of its pathway. Arrows are two-way because the pipeline did not curate directions.

1. L-tyrosine:2-oxoglutarate aminotransferase (MNXR32524_i), EC 2.6.1.1, 2.6.1.5, 2.6.1.57, 2.6.1.9
   2-oxoglutarate + L-tyrosine zwitterion <-> 3-(4-hydroxyphenyl)pyruvate + L-glutamate  (intracellular)
   Genes: SMD_1948 or SMD_2723 or SMD_0018
   KEGG R00734

2. Prephenate:NAD+ oxidoreductase(decarboxylating) (MNXR4402_i), EC 1.3.1.12, 1.3.1.43, 1.3.1.52
   prephenate + NAD(+) <-> NADH(2-) + CO(2) + 3-(4-hydroxyphenyl)pyruvate  (intracellular)
   Genes: SMD_1799
   KEGG R01728

Genes: SMD_1948, SMD_2723, SMD_0018, SMD_1799